Sulfur cycle - Shewanella sp. YLB-09
KEGG pathway shey01320
Organism: Shewanella sp. YLB-09 (Prokaryotes > Bacteria > other Gammaproteobacteria > Shewanella)
Genes are placed on KEGG's reference pathway by orthology. The organism may not use every step.
Only part of this genome's gene assignments is listed here.
Class: Pathway map

Sulfur is one of the six most common chemical elements CHNOPS that constitute living organisms. This map shows a biogeochemical cycle of sulfur compounds and how different microorganisms are responsible for chemical transformations under different environments including atmospheric, hydrospheric and lithospheric environments. Details of chemical reactions and responsible enzymes are shown in map00920 for Sulfur metabolism. Here chemical transformations are represented by KEGG modules, including sulfur reduction from elemental sulfur to hydrogen sulfide by sulfur-reducing bacteria and archaea, sulfide oxidation from hydrogen sulfide to elemental sulfur by sulfur-oxidizing phototrophs, sulfur oxidataion from thiosulfate to sulfate by sulfur-oxidizing chemotrophs, dissimilatory sulfate reduction by sulfate-reducing bacteria and archaea, and assimilatory sulfate reduction by both prokaryotes and eukaryotes excluding animals.

## Reactions
  Sulfate => Adenylyl sulfate. ATP + Sulfate <=> Diphosphate + Adenylyl sulfate (R00529, EC 2.7.7.4). Catalysed by sulfate adenylyltransferase subunit 2: cysD (FS418_17260).
  Sulfite => Hydrogen sulfide. Hydrogen sulfide + 3 NADP+ + 3 H2O <=> Sulfite + 3 NADPH + 3 H+ (R00858, EC 1.8.1.2). Catalysed by sulfite reductase (NADPH) hemoprotein beta-component: cysI (FS418_22375).
  Hydrogen sulfide => L-Cysteine. O-Acetyl-L-serine + Hydrogen sulfide <=> L-Cysteine + Acetate (R00897, EC 2.5.1.47). Catalysed by cysteine synthase: cysK (FS418_16515).

## Modules complete in this genome
  Cysteine biosynthesis, serine => cysteine (M00021)
